One subsystem of S1SBMLmodel (Benjamin-Reyes-S/MitoCore-curation-workflow), a genome-scale metabolic model of Homo sapiens: 30 reactions and 30 genes.

- Orthophosphate [mitochondrion] + Succinate [cytosol] <-> Orthophosphate [cytosol] + Succinate [mitochondrion]. SUCCt2m Dicarboxylate carrier (DIC) - antiport succinate for phosphate, encoded by SLC25A10.
- Sulfite [mitochondrion] + Succinate [cytosol] <-> Sulfite [cytosol] + Succinate [mitochondrion]. r0830 Dicarboxylate carrier (DIC) - antiport succinate for sulfite, encoded by SLC25A10.
- Sulfite [mitochondrion] + (S)-Malate [cytosol] <-> Sulfite [cytosol] + (S)-Malate [mitochondrion]. MALSO3tm Dicarboxylate carrier (DIC) - antiport malate for sulfite, encoded by SLC25A10.
- Orthophosphate [mitochondrion] + (S)-Malate [cytosol] <-> Orthophosphate [cytosol] + (S)-Malate [mitochondrion]. MALtm Dicarboxylate carrier (DIC) - antiport malate for phosphate, encoded by SLC25A10.
- (S)-Malate [cytosol] + Thiosulfate [mitochondrion] <-> (S)-Malate [mitochondrion] + Thiosulfate [cytosol]. MALTSULtm Dicarboxylate carrier (DIC) - antiport malate for thiosulfate, encoded by SLC25A10.
- (S)-Malate [cytosol] + Sulfate [mitochondrion] <-> (S)-Malate [mitochondrion] + Sulfate [cytosol]. MALSO4tm Dicarboxylate carrier (DIC) - antiport malate for sulfate, encoded by SLC25A10.
- Succinate [cytosol] + (S)-Malate [mitochondrion] <-> Succinate [mitochondrion] + (S)-Malate [cytosol]. SUCCt3m MitoCore Dicarboxylate carrier (DIC) - antiport succinate for malate, encoded by SLC25A10.
- Citrate [mitochondrion] + (S)-Malate [cytosol] + H [cytosol] + Proton Motive Force [cytosol] -> Citrate [cytosol] + (S)-Malate [mitochondrion] + H [mitochondrion] + Proton Motive Force [mitochondrion]. CITtamB Citrate Carrier (CIC) - Citrate for Malate, encoded by SLC25A1.
- H [cytosol] + 0.18 Proton Motive Force [cytosol] + Orthophosphate [cytosol] <-> H [mitochondrion] + 0.18 Proton Motive Force [mitochondrion] + Orthophosphate [mitochondrion]. PIt2mB MitoCore Phosphate carrier (PIC) - Symport phosphate and H+ together, encoded by SLC25A3.
- ATP [mitochondrion] + ADP [cytosol] + 0.82 Proton Motive Force [cytosol] <-> ATP [cytosol] + ADP [mitochondrion] + 0.82 Proton Motive Force [mitochondrion]. ATPtmB MitoCore ADP/ATP carrier - antiport ATP for ADP (EC 2.7.4.6), encoded by SLC25A4 or SLC25A5 or SLC25A6.
- CoA [cytosol] + AMP [mitochondrion] + 1.64 Proton Motive Force [mitochondrion] -> CoA [mitochondrion] + AMP [cytosol] + 1.64 Proton Motive Force [cytosol]. COAtmB MitoCore CoA carrier (CoAPC) - antiport CoA for AMP, encoded by SLC25A42. Closed in the default model.
- Isocitrate [mitochondrion] + (S)-Malate [cytosol] + H [cytosol] + Proton Motive Force [cytosol] -> Isocitrate [cytosol] + (S)-Malate [mitochondrion] + H [mitochondrion] + Proton Motive Force [mitochondrion]. r0913 Citrate Carrier (CIC) - Isocitrate for Malate, encoded by SLC25A1.
- CoA [cytosol] + ADP [mitochondrion] + 0.82 Proton Motive Force [mitochondrion] -> CoA [mitochondrion] + ADP [cytosol] + 0.82 Proton Motive Force [cytosol]. COAtmC MitoCore CoA carrier (CoAPC) - antiport CoA for ADP, encoded by SLC25A42. Closed in the default model.
- Phosphoenolpyruvate [mitochondrion] + Citrate [cytosol] + H [cytosol] + Proton Motive Force [cytosol] -> Phosphoenolpyruvate [cytosol] + Citrate [mitochondrion] + H [mitochondrion] + Proton Motive Force [mitochondrion]. CITtbm Citrate Carrier (CIC) - Citrate for PEP, encoded by SLC25A1.
- L-Ornithine [cytosol] + L-Citrulline [mitochondrion] + 0.82 Proton Motive Force [cytosol] <-> L-Ornithine [mitochondrion] + L-Citrulline [cytosol] + 0.82 Proton Motive Force [mitochondrion]. ORNt4mB MitoCore Ornithine carrier (ORC1) - antiport ornithine for citrulline, encoded by SLC25A15 or SLC25A2.
- L-Lysine [cytosol] + L-Citrulline [mitochondrion] + 0.82 Proton Motive Force [cytosol] <-> L-Lysine [mitochondrion] + L-Citrulline [cytosol] + 0.82 Proton Motive Force [mitochondrion]. r2398B MitoCore Ornithine carrier (ORC1) - antiport lysine for citrulline, encoded by SLC25A15 or SLC25A2.
- L-Arginine [cytosol] + L-Citrulline [mitochondrion] + 0.82 Proton Motive Force [cytosol] <-> L-Arginine [mitochondrion] + L-Citrulline [cytosol] + 0.82 Proton Motive Force [mitochondrion]. r2402B MitoCore Ornithine carrier (ORC1) - arginine for citrulline, encoded by SLC25A15 or SLC25A2.
- L-Lysine [cytosol] + 0.82 Proton Motive Force [cytosol] <-> L-Lysine [mitochondrion] + 0.82 Proton Motive Force [mitochondrion]. LYStmB MitoCore Basic amino acid carrier (hBAC) - lysine, encoded by SLC25A29 or SLC25A15 or SLC25A2.
- L-Ornithine [mitochondrion] + 0.82 Proton Motive Force [mitochondrion] <-> L-Ornithine [cytosol] + 0.82 Proton Motive Force [cytosol]. ORNt3mB MitoCore Basic amino acid carrier (hBAC) - ornithine, encoded by SLC25A29 or SLC25A15 or SLC25A2.
- Citrate [cytosol] + Isocitrate [mitochondrion] + H [cytosol] + Proton Motive Force [cytosol] -> Citrate [mitochondrion] + Isocitrate [cytosol] + H [mitochondrion] + Proton Motive Force [mitochondrion]. r0917 Citrate Carrier (CIC) - Citrate for Isocitrate, encoded by SLC25A1.
- L-Arginine [cytosol] + 0.82 Proton Motive Force [cytosol] <-> L-Arginine [mitochondrion] + 0.82 Proton Motive Force [mitochondrion]. ARGtmB MitoCore Basic amino acid carrier (hBAC) - arginine, encoded by SLC25A29 or SLC25A15 or SLC25A2.
- H [cytosol] + Acetoacetate [cytosol] + 0.18 Proton Motive Force [mitochondrion] <-> H [mitochondrion] + Acetoacetate [mitochondrion] + 0.18 Proton Motive Force [cytosol]. ACACt2mB MitoCore Pyruvate Carrier - Acetoacetate transport via proton symport, encoded by (MPC1 and MPC2) or SLC16A8 or SLC16A6 or SLC16A7 or SLC16A3 or SLC16A1 or SLC16A4 or SLC16A5.
- Citrate [mitochondrion] + Isocitrate [cytosol] + H [cytosol] + Proton Motive Force [cytosol] -> Citrate [cytosol] + Isocitrate [mitochondrion] + H [mitochondrion] + Proton Motive Force [mitochondrion]. r0917b MitoCore Citrate Carrier (CIC) - Citrate for Isocitrate, encoded by SLC25A1.
- 1.64 Proton Motive Force [cytosol] + Fe2 [cytosol] <-> 1.64 Proton Motive Force [mitochondrion] + Fe2 [mitochondrion]. FE2tm MitoFerrin carrier (EC 1.5.1.6), encoded by SLC25A37 or SLC25A28 or ALDH1L2 or ALDH1L1.
- H [cytosol] + Proton Motive Force [cytosol] -> H [mitochondrion] + Proton Motive Force [mitochondrion]. HtmB MitoCore UCP uncoupling protein - Proton Cyto to Proton Mito, encoded by UCP2 or UCP3 or SLC25A14 or UCP1 or SLC25A27.
- H [cytosol] + 0.18 Proton Motive Force [cytosol] + L-Glutamate [cytosol] -> H [mitochondrion] + 0.18 Proton Motive Force [mitochondrion] + L-Glutamate [mitochondrion]. GLUt2mB MitoCore Glutamate Carrier (GC2) - Symport L-glutamate with proton together, encoded by SLC25A18 or SLC25A22.
- H [cytosol] + 0.18 Proton Motive Force [cytosol] + Pyruvate [cytosol] -> H [mitochondrion] + Pyruvate [mitochondrion] + 0.18 Proton Motive Force [mitochondrion]. PYRt2m Pyruvate Carrier - pyruvate transport via proton symport, encoded by (MPC1 and MPC2) or SLC16A8 or SLC16A6 or SLC16A7 or SLC16A3 or SLC16A1 or SLC16A4 or SLC16A5.
- Succinate [cytosol] + Thiosulfate [mitochondrion] <-> Succinate [mitochondrion] + Thiosulfate [cytosol]. r0830B MitoCore Dicarboxylate carrier (DIC) - antiport succinate for thiosulfate, encoded by SLC25A10.
- Sulfate [mitochondrion] + Succinate [cytosol] <-> Sulfate [cytosol] + Succinate [mitochondrion]. r0829 Dicarboxylate carrier (DIC) - antiport succinate for sulfate, encoded by SLC25A10.
- L-Histidine [cytosol] <-> L-Histidine [mitochondrion]. r1427 Basic amino acid carrier (hBAC) - L-histidine, encoded by SLC25A29.

Genes: SLC25A1, SLC25A3, SLC25A4, SLC25A5, SLC25A6, UCP2, UCP3, SLC25A14, UCP1, SLC25A27, SLC25A10, SLC25A42, SLC25A18, SLC25A22, SLC25A15, SLC25A2, SLC25A29, MPC1, MPC2, SLC16A8, SLC16A6, SLC16A7, SLC16A3, SLC16A1, SLC16A4, SLC16A5, SLC25A37, SLC25A28, ALDH1L2, ALDH1L1

Subsystem: Mitochondrial transporters - characterised